Purine metabolism (De novo) in an organism or community that the file does not name
Subsystem of CL_bin_17_pep (JianfengLiu1/Biohydrogen_GEMs_iMeta), a genome-scale metabolic model of an organism or community that the file does not name. It holds 3 reactions and 3 genes.
The model file names no subsystems; reactions are grouped by the subsystem or pathway that their identifiers have in BiGG, VMH, KEGG or MetaCyc, so a group may be only a fragment of its pathway.

1. Phosphoribosylamine---glycine ligase (PPRGL), EC 6.3.4.13
   ATP + Glycine + 5-Phospho-beta-D-ribosylamine ⇌ ADP + N1-(5-Phospho-D-ribosyl)glycinamide + H+ + Phosphate  (cytosol)
   Genes: CL_bin_17_GM000760

2. Phosphoribosylformylglycinamidine cyclo-ligase (PRFGCL), EC 6.3.3.1
   ATP + 2-(Formamido)-N1-(5-phospho-D-ribosyl)acetamidine → ADP + 5-amino-1-(5-phospho-D-ribosyl)imidazole + Phosphate + H+  (cytosol)
   Genes: CL_bin_17_GM000764

3. Phosphoribosylaminoimidazole carboxylase  ATP dependent (AIRC1)
   5-amino-1-(5-phospho-D-ribosyl)imidazole + ATP + CO2 + H2O → 5-amino-1-(5-phospho-D-ribosyl)imidazole-4-carboxylate + ADP + 2 H+ + Phosphate  (cytosol)
   Genes: CL_bin_17_GM000766

Genes: CL_bin_17_GM000766, CL_bin_17_GM000760, CL_bin_17_GM000764